Pyrimidine metabolism in Bifidobacterium longum (strain DJO10A)
Subsystem of Path2Models BMID000000140948, a genome-scale metabolic model of Bifidobacterium longum (strain DJO10A). It holds 57 reactions and 65 genes.
The model assigns no subsystems; reactions are grouped by the KEGG pathway of their KEGG reaction, so a group may be only a fragment of its pathway. Arrows are two-way because the pipeline did not curate directions.

1. ATP:UMP phosphotransferase, EC 2.7.4.14, 2.7.4.22, 2.7.4.25, 2.7.4.4
   UDP + ADP <-> ATP + UMP(2-)  (intracellular)
   Genes: BLD_0405 or MetaCyc_GJB4_418_MONOMER or MetaCyc_GJB4_419_MONOMER or MetaCyc_GJB4_481_MONOMER

2. UMP:diphosphate phospho-alpha-D-ribosyltransferase, EC 2.4.2.9
   uracil + 5-phosphoribosyl diphosphate <-> diphosphate(3-) + UMP(2-)  (intracellular)
   Genes: BLD_1589 or MetaCyc_GJB4_1642_MONOMER

3. Orotidine-5'-phosphate:diphosphate phospho-alpha-D-ribosyl-transferase, EC 2.4.2.10
   orotate + 5-phosphoribosyl diphosphate <-> diphosphate(3-) + orotidine 5'-phosphate(3-)  (intracellular)
   Genes: BLD_0528 or MetaCyc_GJB4_547_MONOMER

4. orotidine-5'-phosphate carboxy-lyase (UMP-forming), EC 4.1.1.23
   H(+) + orotidine 5'-phosphate(3-) <-> CO(2) + UMP(2-)  (intracellular)
   Genes: BLD_0086 or BLD_0531 or MetaCyc_GJB4_86_MONOMER or MetaCyc_GJB4_550_MONOMER

5. Uridine 5'-monophosphate phosphohydrolase, EC 3.1.3.1, 3.1.3.2, 3.1.3.25, 3.1.3.31, 3.1.3.5, 3.1.4.16
   H2O + UMP(2-) <-> uridine + phosphate  (intracellular)
   Genes: BLD_0036

6. ATP:uridine 5'-phosphotransferase, EC 2.7.1.48
   H(+) + ADP + UMP(2-) <-> uridine + ATP  (intracellular)

7. Cytidine aminohydrolase, EC 3.5.4.5
   H(+) + H2O + cytidine <-> NH4(+) + uridine  (intracellular)

8. CTP aminohydrolase, EC 3.5.4.13
   H(+) + H2O + CTP(3-) <-> UTP (3-) + NH4(+)  (intracellular)
   Genes: BLD_1478

9. UTP:ammonia ligase (ADP-forming), EC 6.3.4.2
   2 H(+) + CTP(3-) + ADP + phosphate <-> UTP (3-) + NH4(+) + ATP  (intracellular)
   Genes: BLD_0608

10. Cytosine aminohydrolase, EC 3.5.4.1
   H(+) + H2O + cytosine <-> NH4(+) + uracil  (intracellular)
   Genes: BLD_0011 or MetaCyc_GJB4_902_MONOMER or MetaCyc_GJB4_1531_MONOMER

11. dCTP aminohydrolase, EC 3.5.4.13, 3.5.4.14
   H(+) + H2O + dCTP(3-) <-> NH4(+) + dUTP(3-)  (intracellular)
   Genes: BLD_1478 or MetaCyc_GJB4_1527_MONOMER

12. 2'-Deoxyuridine 5'-triphosphate:oxydized-thioredoxin 2'-oxidoreductase, EC 1.17.4.2
   thioredoxin disulfide + H2O + dUTP(3-) <-> UTP (3-) + thioredoxin  (intracellular)
   Genes: BLD_1929

13. 2'-Deoxyuridine 5'-diphosphate:oxidized-thioredoxin 2'-oxidoreductase, EC 1.17.4.1
   thioredoxin + UDP <-> thioredoxin disulfide + H2O + dUDP  (intracellular)
   Genes: BLD_1462 or BLD_1464

14. ATP:dUMP phosphotransferase, EC 2.7.4.14, 2.7.4.22, 2.7.4.25, 2.7.4.4, 2.7.4.9, 2.7.4.-
   dUDP + ADP <-> dUMP + ATP  (intracellular)
   Genes: BLD_1275

15. dUTP nucleotidohydrolase, EC 3.6.1.19, 3.6.1.23
   H2O + dUTP(3-) <-> H(+) + diphosphate(3-) + dUMP  (intracellular)
   Genes: BLD_0307 or BLD_0585 or BLD_1030 or MetaCyc_GJB4_317_MONOMER

16. 5,10-Methylenetetrahydrofolate:dUMP C-methyltransferase, EC 2.1.1.45
   (6R)-5,10-methylenetetrahydrofolate + dUMP <-> dTMP + dihydrofolate(2-)  (intracellular)
   Genes: BLD_1789 or MetaCyc_GJB4_1853_MONOMER

17. ATP:dTMP phosphotransferase, EC 2.7.4.12, 2.7.4.9
   dTDP + ADP <-> dTMP + ATP  (intracellular)
   Genes: BLD_1275 or MetaCyc_GJB4_1319_MONOMER

18. Thymidylate 5'-phosphohydrolase, EC 3.1.3.35, 3.1.3.5
   H2O + dTMP <-> thymidine + phosphate  (intracellular)
   Genes: BLD_0036

19. ATP:thymidine 5'-phosphotransferase, EC 2.7.1.21
   H(+) + dTMP + ADP <-> ATP + thymidine  (intracellular)

20. thymidine:phosphate deoxy-alpha-D-ribosyltransferase, EC 2.4.2.2, 2.4.2.4
   thymidine + phosphate <-> thymine + 2-deoxy-alpha-D-ribose 1-phosphate(2-)  (intracellular)

21. 5-Methylcytosine aminohydrolase, EC 3.5.4.1
   H(+) + H2O + 5-methylcytosine <-> NH4(+) + thymine  (intracellular)
   Genes: BLD_0011

22. UTP:RNA uridylyltransferase, EC 2.7.7.48, 2.7.7.52, 2.7.7.6
   diphosphate(3-) + A 3'-phosphopolynucleotide <-> UTP (3-) + A 3'-phosphopolynucleotide  (intracellular)
   Genes: BLD_0964 or BLD_0965 or BLD_1733 or BLD_1964

23. polyribonucleotide:phosphate uridylyltransferase, EC 2.7.7.8
   UDP + A 3'-phosphopolynucleotide <-> A 3'-phosphopolynucleotide + phosphate  (intracellular)
   Genes: BLD_1664

24. CTP:RNA cytidylyltransferase (DNA-directed), EC 2.7.7.48, 2.7.7.6
   A 3'-phosphopolynucleotide + CTP(3-) <-> diphosphate(3-) + A 3'-phosphopolynucleotide  (intracellular)
   Genes: BLD_0964 or BLD_0965 or BLD_1733 or BLD_1964

25. polyribonucleotide:phosphate cytidylyltransferase, EC 2.7.7.8
   CDP + A 3'-phosphopolynucleotide <-> A 3'-phosphopolynucleotide + phosphate  (intracellular)
   Genes: BLD_1664

26. Deoxycytidine triphosphate:DNA deoxynucleotidyltransferase (DNA-directed), EC 2.7.7.7
   diphosphate(3-) + DNA <-> dCTP(3-) + DNA  (intracellular)
   Genes: BLD_0088 or BLD_0145 or BLD_0332 or BLD_0738 or BLD_1274 or BLD_1289 or BLD_1435

27. 2'-Deoxyuridine 5'-triphosphate:oxydized-thioredoxin 2'-oxidoreductase, EC 1.17.4.2
   thioredoxin + CTP(3-) <-> thioredoxin disulfide + H2O + dCTP(3-)  (intracellular)
   Genes: BLD_1929

28. ATP:dCDP phosphotransferase, EC 2.7.4.6
   H(+) + ATP + dCDP <-> dCTP(3-) + ADP  (intracellular)

29. NADPH:oxidized-thioredoxin oxidoreductase, EC 1.6.4.5, 1.8.1.9
   H(+) + thioredoxin disulfide + NADPH <-> thioredoxin + NADP(+)  (intracellular)
   Genes: BLD_1406 or BLD_1444 or MetaCyc_GJB4_1452_MONOMER or MetaCyc_GJB4_1492_MONOMER

30. 2'-Deoxycytidine diphosphate:oxidized-thioredoxin 2'-oxidoreductase, EC 1.17.4.1
   thioredoxin + CDP <-> thioredoxin disulfide + H2O + dCDP  (intracellular)
   Genes: BLD_1462 or BLD_1464 or MetaCyc_GJB4_1511_MONOMER or MetaCyc_GJB4_1513_MONOMER

31. ATP:dCMP phosphotransferase, EC 2.7.4.14, 2.7.4.25, 2.7.4.-
   dCDP + ADP <-> dCMP(2-) + ATP  (intracellular)
   Genes: MetaCyc_GJB4_481_MONOMER

32. 2'-Deoxycytidine 5'-monophosphate phosphohydrolase, EC 3.1.3.-, 3.1.3.5
   H2O + dCMP(2-) <-> 2'-deoxycytidine + phosphate  (intracellular)
   Genes: BLD_0036

33. deoxythymidine triphosphate:DNA deoxynucleotidyltransferase (DNA-directed), EC 2.7.7.7
   diphosphate(3-) + DNA <-> dTTP(3-) + DNA  (intracellular)
   Genes: BLD_0088 or BLD_0145 or BLD_0332 or BLD_0738 or BLD_1274 or BLD_1289 or BLD_1435

34. ATP:dTDP phosphotransferase, EC 2.7.4.6
   H(+) + dTDP + ATP <-> dTTP(3-) + ADP  (intracellular)

35. Uridine triphosphate pyrophosphohydrolase, EC 3.1.3.31, 3.1.4.1, 3.6.1.19, 3.6.1.23, 3.6.1.8, 3.6.1.9
   H(+) + diphosphate(3-) + UMP(2-) <-> UTP (3-) + H2O  (intracellular)
   Genes: BLD_0585 or BLD_1030

36. UTP:L-glutamine amido-ligase (ADP-forming), EC 6.3.4.2
   2 H(+) + CTP(3-) + ADP + L-glutamate + phosphate <-> UTP (3-) + H2O + ATP + L-glutamine zwitterion  (intracellular)
   Genes: BLD_0608 or MetaCyc_GJB4_628_MONOMER

37. hydrogen-carbonate:L-glutamine amido-ligase (ADP-forming, carbamate-phosphorylating), EC 6.3.5.5
   H2O + 2 ATP + L-glutamine zwitterion + bicarbonate <-> 2 H(+) + carbamoyl phosphate(2-) + 2 ADP + L-glutamate + phosphate  (intracellular)
   Genes: BLD_0084 or BLD_0085 or MetaCyc_GJB4_84_MONOMER or MetaCyc_GJB4_85_MONOMER

38. carbamoyl-phosphate:L-aspartate carbamoyltransferase, EC 2.1.3.2
   H(+) + N-carbamoyl-L-aspartate(2-) + phosphate <-> carbamoyl phosphate(2-) + L-aspartate(1-)  (intracellular)
   Genes: BLD_0533 or BLD_0534 or MetaCyc_GJB4_552_MONOMER or MetaCyc_GJB4_553_MONOMER

39. ATP:UDP phosphotransferase, EC 2.7.4.6
   H(+) + UDP + ATP <-> UTP (3-) + ADP  (intracellular)

40. UTP phosphohydrolase, EC 3.1.3.31, 3.1.3.8, 3.6.1.15, 3.6.1.28, 3.6.1.3, 3.6.1.39, 3.6.1.5, 3.6.1.6, 3.6.1.9, 3.6.3.44, 3.6.4.1, 3.6.4.12, 3.6.4.13, 3.6.4.2, 3.6.4.8, 3.6.4.9
   H(+) + H(+) + UDP + phosphate <-> UTP (3-) + H2O  (intracellular)

41. ATP:dUDP phosphotransferase, EC 2.7.4.6
   H(+) + ATP + dUDP <-> dUTP(3-) + ADP  (intracellular)

42. Uridine:phosphate alpha-D-ribosyltransferase, EC 2.4.2.2, 2.4.2.3
   uridine + phosphate <-> uracil + alpha-D-ribose 1-phosphate(2-)  (intracellular)

43. uracil hydro-lyase (adding D-ribose 5-phosphate;pseudouridine-5'-phosphate-forming), EC 3.2.-.-, 4.2.1.70
   H2O + pseudouridine 5'-phosphate(2-) <-> uracil + D-ribose 5-phosphate  (intracellular)
   Genes: MetaCyc_GJB4_1797_MONOMER

44. GTP:uridine 5'-phosphotransferase, EC 2.7.1.48
   H(+) + uridine + GTP <-> H(+) + GDP(2-) + UMP(2-)  (intracellular)

45. GTP:cytidine 5'-phosphotransferase, EC 2.7.1.-, 2.7.1.48
   H(+) + cytidine + GTP <-> H(+) + GDP(2-) + CMP  (intracellular)

46. UDP phosphohydrolase, EC 3.1.3.31, 3.6.1.15, 3.6.1.22, 3.6.1.42, 3.6.1.5, 3.6.1.6, 3.6.1.9, 3.6.4.9
   UDP + H2O <-> H(+) + UMP(2-) + phosphate  (intracellular)

47. (S)-dihydroorotate:fumarate oxidoreductase, EC 1.3.98.1
   orotate + succinate(2-) <-> (S)-dihydroorotate + fumarate(2-)  (intracellular)
   Genes: BLD_0529 or BLD_0976 or MetaCyc_GJB4_548_MONOMER or MetaCyc_GJB4_1006_MONOMER or MetaCyc_GJB4_1651_MONOMER

48. (S)-dihydroorotate amidohydrolase, EC 3.5.2.3
   H2O + (S)-dihydroorotate <-> H(+) + N-carbamoyl-L-aspartate(2-)  (intracellular)
   Genes: BLD_0532 or MetaCyc_GJB4_551_MONOMER

49. (S)-dihydroorotate:quinone oxidoreductase, EC 1.3.5.2
   orotate + a quinol <-> a quinone + (S)-dihydroorotate  (intracellular)
   Genes: BLD_0529 or BLD_0976

50. (S)-dihydroorotate:NAD+ oxidoreductase, EC 1.3.1.14, 1.3.3.2, 1.3.99.11
   H(+) + NADH(2-) + orotate <-> (S)-dihydroorotate + NAD(+)  (intracellular)
   Genes: BLD_0529 or BLD_0976 or MetaCyc_GJB4_548_MONOMER or MetaCyc_GJB4_1006_MONOMER or MetaCyc_GJB4_1651_MONOMER

51. Cytidine-5'-monophosphate phosphohydrolase, EC 3.1.3.1, 3.1.3.2, 3.1.3.5
   H2O + CMP <-> cytidine + phosphate  (intracellular)
   Genes: BLD_0036

52. ATP:cytidine 5'-phosphotransferase, EC 2.7.1.-, 2.7.1.48, 2.7.1.76
   H(+) + CMP + ADP <-> ATP + cytidine  (intracellular)

53. ATP:pseudouridine 5'-phosphotransferase, EC 2.7.1.83
   H(+) + pseudouridine 5'-phosphate(2-) + ADP <-> ATP + pseudouridine  (intracellular)

54. ATP:CDP phosphotransferase, EC 2.7.4.3, 2.7.4.6
   H(+) + CDP + ATP <-> CTP(3-) + ADP  (intracellular)

55. CTP phosphohydrolase, EC 3.1.3.2, 3.1.3.8, 3.1.4.16, 3.1.4.37, 3.6.1.15, 3.6.1.28, 3.6.1.3, 3.6.1.5, 3.6.1.6, 3.6.1.9, 3.6.3.44, 3.6.4.1, 3.6.4.12, 3.6.4.13, 3.6.4.2, 3.6.4.8, 3.6.4.9
   H2O + CTP(3-) <-> H(+) + CDP + phosphate  (intracellular)

56. ATP:CMP phosphotransferase, EC 2.7.4.14, 2.7.4.25, 2.7.4.3
   CDP + ADP <-> ATP + CMP  (intracellular)
   Genes: MetaCyc_GJB4_481_MONOMER

57. CDP phosphohydrolase, EC 3.1.3.2, 3.1.3.31, 3.1.4.16, 3.1.4.37, 3.6.1.15, 3.6.1.5, 3.6.1.6, 3.6.1.9, 3.6.4.9
   H2O + CDP <-> H(+) + CMP + phosphate  (intracellular)